A KEGG organism pathway
Organism: Providencia stuartii ATCC 33672 (Prokaryotes > Bacteria > Enterobacteria > Providencia)
The steps and any description are KEGG's general ones. This genome's genes are matched to them by orthology.

Reaction sequence 1
1. D-Glyceraldehyde 3-phosphate + Pyruvate <=> 1-Deoxy-D-xylulose 5-phosphate. Pyruvate + D-Glyceraldehyde 3-phosphate <=> 1-Deoxy-D-xylulose 5-phosphate + CO2 (R05636, EC 2.2.1.7). Catalysed by 1-deoxy-D-xylulose-5-phosphate synthase: dxs (DR96_1882).
2. 1-Deoxy-D-xylulose 5-phosphate => 2-C-Methyl-D-erythritol 4-phosphate. 2-C-Methyl-D-erythritol 4-phosphate + NADP+ <=> 1-Deoxy-D-xylulose 5-phosphate + NADPH + H+ (R05688, EC 1.1.1.267). Catalysed by 1-deoxy-D-xylulose-5-phosphate reductoisomerase: dxr (DR96_288).
3. 2-C-Methyl-D-erythritol 4-phosphate => 4-(Cytidine 5'-diphospho)-2-C-methyl-D-erythritol. 2-C-Methyl-D-erythritol 4-phosphate + CTP <=> 4-(Cytidine 5'-diphospho)-2-C-methyl-D-erythritol + Diphosphate (R05633, EC 2.7.7.60). Catalysed by 2-C-methyl-D-erythritol 4-phosphate cytidylyltransferase: ispD (DR96_231).
4. 4-(Cytidine 5'-diphospho)-2-C-methyl-D-erythritol => 2-Phospho-4-(cytidine 5'-diphospho)-2-C-methyl-D-erythritol. 4-(Cytidine 5'-diphospho)-2-C-methyl-D-erythritol + ATP <=> 2-Phospho-4-(cytidine 5'-diphospho)-2-C-methyl-D-erythritol + ADP (R05634, EC 2.7.1.148). Catalysed by 4-diphosphocytidyl-2-C-methyl-D-erythritol kinase: ispE (DR96_2911).
5. 2-Phospho-4-(cytidine 5'-diphospho)-2-C-methyl-D-erythritol => 2-C-Methyl-D-erythritol 2,4-cyclodiphosphate. 2-Phospho-4-(cytidine 5'-diphospho)-2-C-methyl-D-erythritol <=> 2-C-Methyl-D-erythritol 2,4-cyclodiphosphate + CMP (R05637, EC 4.6.1.12). Catalysed by 2-C-methyl-D-erythritol 2,4-cyclodiphosphate synthase: ispF (DR96_230).
6. 2-C-Methyl-D-erythritol 2,4-cyclodiphosphate => 1-Hydroxy-2-methyl-2-butenyl 4-diphosphate. 2-C-Methyl-D-erythritol 2,4-cyclodiphosphate + 2 Reduced ferredoxin <=> 1-Hydroxy-2-methyl-2-butenyl 4-diphosphate + H2O + 2 Oxidized ferredoxin (R08689, EC 1.17.7.1). Catalysed by (E)-4-hydroxy-3-methylbut-2-enyl-diphosphate synthase: ispG (DR96_3759). Alternatively: 1-Hydroxy-2-methyl-2-butenyl 4-diphosphate + H2O + Oxidized flavodoxin <=> 2-C-Methyl-D-erythritol 2,4-cyclodiphosphate + Reduced flavodoxin (R10859, EC 1.17.7.3). Catalysed by (E)-4-hydroxy-3-methylbut-2-enyl-diphosphate synthase: ispG.
7. 1-Hydroxy-2-methyl-2-butenyl 4-diphosphate => Isopentenyl diphosphate. 1-Hydroxy-2-methyl-2-butenyl 4-diphosphate + 2 Reduced ferredoxin + 2 H+ <=> Isopentenyl diphosphate + 2 Oxidized ferredoxin + H2O (R05884, EC 1.17.7.4). Catalysed by 4-hydroxy-3-methylbut-2-en-1-yl diphosphate reductase: ispH (DR96_1815).
8. Isopentenyl diphosphate <=> Dimethylallyl diphosphate (R01123, EC 5.3.3.2). Catalysed by isopentenyl-diphosphate Delta-isomerase: idi (DR96_1647).

Reaction sequence 2 (genes listed for only part of it)
1. Dimethylallyl diphosphate + Isopentenyl diphosphate => Geranyl diphosphate. Dimethylallyl diphosphate + Isopentenyl diphosphate <=> Diphosphate + Geranyl diphosphate (R01658, EC 2.5.1.1). Catalysed by farnesyl diphosphate synthase: ispA (DR96_1883).
2. Geranyl diphosphate + Isopentenyl diphosphate => trans,trans-Farnesyl diphosphate. Geranyl diphosphate + Isopentenyl diphosphate <=> Diphosphate + trans,trans-Farnesyl diphosphate (R02003, EC 2.5.1.10). Catalysed by farnesyl diphosphate synthase: ispA.
3. trans,trans-Farnesyl diphosphate + Isopentenyl diphosphate => Geranylgeranyl diphosphate. Reaction R02061. No gene is listed for this step.

Further reactions
  trans-Anhydromevalonate 5-phosphate => Isopentenyl phosphate. trans-Anhydromevalonate 5-phosphate <=> Isopentenyl phosphate + CO2 (R12895, EC 4.1.1.126). Catalysed by flavin prenyltransferase: DR96_3659.
  1-Hydroxy-2-methyl-2-butenyl 4-diphosphate => Dimethylallyl diphosphate. Dimethylallyl diphosphate + 2 Oxidized ferredoxin + H2O <=> 1-Hydroxy-2-methyl-2-butenyl 4-diphosphate + 2 Reduced ferredoxin + 2 H+ (R08210, EC 1.17.7.4). Catalysed by 4-hydroxy-3-methylbut-2-en-1-yl diphosphate reductase: ispH.
  trans,trans-Farnesyl diphosphate => di-trans,poly-cis-Undecaprenyl diphosphate. trans,trans-Farnesyl diphosphate + 8 Isopentenyl diphosphate <=> di-trans,poly-cis-Undecaprenyl diphosphate + 8 Diphosphate (R06447, EC 2.5.1.31). Catalysed by undecaprenyl diphosphate synthase: uppS (DR96_286).
  trans,trans-Farnesyl diphosphate => all-trans-Octaprenyl diphosphate. trans,trans-Farnesyl diphosphate + 5 Isopentenyl diphosphate <=> all-trans-Octaprenyl diphosphate + 5 Diphosphate (R09248, EC 2.5.1.90). Catalysed by octaprenyl-diphosphate synthase: ispB (DR96_755).

Name of this pathway: Terpenoid backbone biosynthesis - Providencia stuartii ATCC 33672
KEGG pathway psx00900
Class: Metabolism > Metabolism of terpenoids and polyketides

Modules complete in this genome
  C10-C20 isoprenoid biosynthesis, bacteria (M00364)
  C5 isoprenoid biosynthesis, non-mevalonate pathway (M00096)
